Exchange and demand reactions in Finegoldia magna ATCC 29328
Subsystem of EMBL GEMs Finegoldia magna ATCC 29328, a genome-scale metabolic model of Finegoldia magna ATCC 29328. It holds 116 reactions.

Boundary reactions, extracellular space, both ways: (S)-Propane-1,2-diol; D-Glucose; H2O; Meso-2,6-Diaminoheptanedioate; H+; 2-Phosphoglycolate; L-Leucine; L-Alanine; Chloride; L-alanine-D-glutamate-meso-2,6-diaminoheptanedioate-D-alanine; 4-Aminobutanoate; Acetaldehyde; Acetate; Phosphate; Riboflavin; Ammonium; Adenine; 2-Oxoglutarate; L-Malate; D-Alanyl-D-alanine; D-Alanine; Glycine; L-Arginine; Cys-Gly; Maltose; Maltotriose; N-Acetyl-D-glucosamine(anhydrous)N-Acetylmuramic acid; D Arabinose; Fe3+; L-Lysine; L-Aspartate; Potassium; Butyrate (n-C4:0); Benzoate; Calcium; 1,5-Diaminopentane; Citrate; Magnesium; Mn2+; Co2+; Zinc; Succinate; Formate; CO2; Coenzyme A; Cu2+; O2; L-Glutamate; Deoxycytidine; 2-Dehydro-3-deoxy-D-gluconate; Deoxyribose; D-Serine; Fe2+; Enterochelin; Fe-enterobactin; D-Fructose; D-Fructuronate; Fumarate; Galactitol; D-Gluconate; D-Glucuronate; Glycine betaine; Glycolate; Glycerol; Hydrogen sulfide; L-Histidine; 4-Hydroxyphenylacetate; Hypoxanthine; Hexanoate (n-C6:0); Indole 3 acetaldehyde; L-Isoleucine; Maltoheptaose; D-Mannose 1-phosphate; D-Mannose; Two linked disacharide pentapeptide murein units (uncrosslinked, middle of chain); Two disacharide linked murein units, pentapeptide crosslinked tetrapeptide (A2pm->D-ala) (middle of chain); Two disacharide linked murein units, pentapeptide corsslinked tripeptide (A2pm->A2pm) (middle of chain); Three linked disacharide pentapeptide murein units (uncrosslinked, middle of chain); Three disacharide linked murein units (pentapeptide crosslinked tetrapeptide (A2pm->D-ala) tetrapeptide corsslinked tetrapeptide (A2pm->D-ala)) (middle of chain); Two disacharide linked murein units, tetrapeptide corsslinked tetrapeptide (A2pm->D-ala) (middle of chain); Three disacharide linked murein units (tetrapeptide crosslinked tetrapeptide (A2pm->D-ala) & tetrapeptide corsslinked tetrapeptide (A2pm->D-ala)) (middle of chain); Two linked disacharide pentapeptide and tetrapeptide murein units (uncrosslinked, middle of chain); Two linked disacharide tetrapeptide murein units (uncrosslinked, middle of chain); Two linked disacharide tetrapeptide and tripeptide murein units (uncrosslinked, middle of chain); Two linked disacharide pentapeptide and tripeptide murein units (uncrosslinked, middle of chain); L-Methionine; Molybdate; Undecaprenyl-diphospho-N-acetylmuramoyl-(N-acetylglucosamine)-L-ala-D-glu-meso-2,6-diaminopimeloyl-D-ala-D-ala; Undecaprenyl diphosphate; NMN; Nitrite; Nitrate; Uridine; Octanoate (n-C8:0); L Ornithine; Phenylacetic acid; (R)-Pantothenate; L-Prolinylglycine; D-O-Phosphoserine; O-Phospho-L-serine; Pullulan (n=1200 repeat units, alpha-1,4 and alph-1,6 bounds); Pyridoxamine; Urate; L-Tryptophan; L-Valine; Urea; D-Ribose; Salmochelin-S4; Sulfur; Trehalose; Undecaprenyl phosphate; Uracil; Xanthine.
Boundary reactions, cytosol, leaves the system: 4-Hydroxy-benzyl alcohol; Bis-molybdopterin guanine dinucleotide; (2R,4S)-2-methyl-2,3,3,4-tetrahydroxytetrahydrofuran.